Ribosome - Roseateles sp. MS654
KEGG pathway roj03010
Organism: Roseateles sp. MS654 (Prokaryotes > Bacteria > Betaproteobacteria > Roseateles)
Projected from a reference pathway through KEGG orthologs, so not all of it need apply to this organism.
Only part of this genome's gene assignments is listed here.
Class: Genetic Information Processing > Translation

## Genes
* rplJ (ACO228_20660): large subunit ribosomal protein L10 [K02864]
* rplK (ACO228_20650): large subunit ribosomal protein L11 [K02867]
* rplN (ACO228_20765): large subunit ribosomal protein L14 [K02874]
* rplO (ACO228_20810): large subunit ribosomal protein L15 [K02876]
* rplP (ACO228_20745): large subunit ribosomal protein L16 [K02878]
* rplR (ACO228_20795): large subunit ribosomal protein L18 [K02881]
* rplT (ACO228_10685): large subunit ribosomal protein L20 [K02887]
* rplU (ACO228_22530): large subunit ribosomal protein L21 [K02888]
* rplW (ACO228_20720): large subunit ribosomal protein L23 [K02892]
* rplX (ACO228_20770): large subunit ribosomal protein L24 [K02895]
* ACO228_23990: 50S ribosomal protein L25/general stress protein Ctc [K02897]
* rpmA (ACO228_22535): large subunit ribosomal protein L27 [K02899]
* rpmB (ACO228_07665): large subunit ribosomal protein L28 [K02902]
* rpmC (ACO228_20750): large subunit ribosomal protein L29 [K02904]
* rplC (ACO228_20710): large subunit ribosomal protein L3 [K02906]
* rpmD (ACO228_20805): large subunit ribosomal protein L30 [K02907]
* rpmG (ACO228_07670): large subunit ribosomal protein L33 [K02913]
* rpmH (ACO228_19570): large subunit ribosomal protein L34 [K02914]
* rpmJ (ACO228_20825): large subunit ribosomal protein L36 [K02919]
* rplE (ACO228_20775): large subunit ribosomal protein L5 [K02931]
* rplL (ACO228_20665): large subunit ribosomal protein L7/L12 [K02935]
* rplI (ACO228_10250): large subunit ribosomal protein L9 [K02939]
* rpsA (ACO228_03365): small subunit ribosomal protein S1 [K02945]
* rpsL (ACO228_20685): small subunit ribosomal protein S12 [K02950]
* rpsN (ACO228_20780): small subunit ribosomal protein S14 [K02954]
* rpsP (ACO228_09135): small subunit ribosomal protein S16 [K02959]
* rpsQ (ACO228_20755): small subunit ribosomal protein S17 [K02961]
* rpsR (ACO228_10255): small subunit ribosomal protein S18 [K02963]
* rpsS (ACO228_20730): small subunit ribosomal protein S19 [K02965]
* rpsB (ACO228_10375): small subunit ribosomal protein S2 [K02967]
* rpsU (ACO228_07605): small subunit ribosomal protein S21 [K02970]
* rpsC (ACO228_20740): small subunit ribosomal protein S3 [K02982]
* rpsD (ACO228_20840): small subunit ribosomal protein S4 [K02986]
* rpsE (ACO228_20800): small subunit ribosomal protein S5 [K02988]
* rpsF (ACO228_10265): small subunit ribosomal protein S6 [K02990]
* rpsG (ACO228_20690): small subunit ribosomal protein S7 [K02992]
* rpsH (ACO228_20785): small subunit ribosomal protein S8 [K02994]
* rpsI (ACO228_21925): small subunit ribosomal protein S9 [K02996]
